One subsystem of AGORA2 Lactobacillus gasseri K7, a genome-scale metabolic model of Lactobacillus gasseri K7, version 2.01: 6 reactions.
Reactions are grouped by the subsystem they have in other AGORA2 strains.

1. Glucuronate transport in via proton symport R-6-Hydroxywarfarin Glucuronate
   R-6-Hydroxywarfarin Glucuronate [extracellular] + H+ [extracellular] -> R-6-Hydroxywarfarin Glucuronate [cytoplasm] + H+ [cytoplasm]

2. beta-glucuronidase reaction product export R-6-Hydroxywarfarin
   R-6-Hydroxywarfarin [cytoplasm] -> R-6-Hydroxywarfarin [extracellular]

3. Glucuronate transport in via proton symport R-7-Hydroxy Warfarin Glucuronate
   R-7-Hydroxy Warfarin Glucuronate [extracellular] + H+ [extracellular] -> R-7-Hydroxy Warfarin Glucuronate [cytoplasm] + H+ [cytoplasm]

4. beta-glucuronidase reaction product export R-7-Hydroxywarfarin
   R-7-Hydroxywarfarin [cytoplasm] -> R-7-Hydroxywarfarin [extracellular]

5. Glucuronate transport in via proton symport R-8-Hydroxywarfarin Glucuronate
   R-8-Hydroxywarfarin Glucuronate [extracellular] + H+ [extracellular] -> R-8-Hydroxywarfarin Glucuronate [cytoplasm] + H+ [cytoplasm]

6. beta-glucuronidase reaction product export R-8-Hydroxywarfarin
   R-8-Hydroxywarfarin [cytoplasm] -> R-8-Hydroxywarfarin [extracellular]

Subsystem: Transport